SRR9220187.asm1 (Gibbons-Lab/2021_microbiome_course_data): Carbohydrates and related molecules
Organism: an organism or community that the file does not name
18 reactions and 13 genes.
The model file names no subsystems; reactions are grouped by the subsystem or pathway that their identifiers have in BiGG, VMH, KEGG or MetaCyc, so a group may be only a fragment of its pathway.

- H2O + Nicotinamide adenine dinucleotide + Propanal -> 2 H+ + Nicotinamide adenine dinucleotide - reduced + Propionate (n-C3:0) in the cytosol. Aldehyde dehydrogenase  propanal  NAD, encoded by k141_157_20.
- Aminoacetaldehyde C2H5NO + H2O + Nicotinamide adenine dinucleotide -> Glycine + 2 H+ + Nicotinamide adenine dinucleotide - reduced in the cytosol. Aldehyde dehydrogenase  aminoacetaldehyde  NAD, encoded by k141_157_20.
- H2O + S Methylmalonate semialdehyde + Nicotinamide adenine dinucleotide -> 2 H+ + Methylmalonate + Nicotinamide adenine dinucleotide - reduced in the cytosol. Aldehyde dehydrogenase  methylmalonate semialdehyde  NAD, encoded by k141_157_20.
- H2O + Hexanal + Nicotinamide adenine dinucleotide -> 2 H+ + Hexanoate (n-C6:0) + Nicotinamide adenine dinucleotide - reduced in the cytosol. Aldehyde dehydrogenase  hexanal  NAD (EC 1.2.1.3, 1.2.1.36, 1.2.1.48, 1.2.1.5), encoded by k141_157_20.
- L-Arabinose + H+ + Nicotinamide adenine dinucleotide phosphate - reduced <-> L Arabinitol + Nicotinamide adenine dinucleotide phosphate in the cytosol. Arabinose reductase (EC 1.1.1.2, 1.1.1.21), encoded by k141_110_25.
- Cellobiose + H2O -> 2 D-Glucose in the extracellular space. Beta glucosidase  cellobiose (EC 3.2.1.21, 3.2.1.74), encoded by k141_151_26 or k141_52_57.
- H2O + Alpha Methyl D glucoside -> D-Glucose + Methanol in the extracellular space. Beta glucosidase  methyl alpha D glucoside (EC 3.2.1.21), encoded by k141_52_57.
- H2O + Beta Methylglucoside -> D-Glucose + Methanol in the extracellular space. Beta glucosidase (EC 3.2.1.21), encoded by k141_52_57.
- Formamide + H2O -> Formate + Ammonium in the cytosol. FORAMD (EC 3.5.1.49), encoded by k141_128_22.
- D Galactarate -> 5 Dehydro 4 deoxy D glucarate + H2O in the cytosol. Galactarate dehydratase (EC 4.2.1.42), encoded by k141_163_18.
- 5 Dehydro 4 deoxy D glucarate -> 2 Hydroxy 3 oxopropanoate + Pyruvate in the cytosol. 5 dehydro 4 deoxyglucarate aldolase (EC 4.1.2.20), no gene assigned.
- (R)-Glycerate + Nicotinamide adenine dinucleotide <-> 2 Hydroxy 3 oxopropanoate + H+ + Nicotinamide adenine dinucleotide - reduced in the cytosol. 2 hydroxy 3 oxopropionate reductase  NAD (EC 1.1.1.60), encoded by k141_4_49.
- 2 Glyoxylate + H+ -> 2 Hydroxy 3 oxopropanoate + CO2 in the cytosol. Glyoxalate carboligase (EC 4.1.1.47), encoded by k141_113_5.
- ATP + D Gluconate <-> 6-Phospho-D-gluconate + ADP + H+ in the cytosol. Gluconokinase (EC 2.7.1.12), encoded by k141_51_6.
- 2-Inosose + ATP -> ADP + Dihydroxyacetone phosphate + 2 H+ + Malonate semialdehyde in the cytosol. Inositol catabolic reactions  lumped, encoded by k141_113_5 and k141_93_10.
- Dextrin + 2 H2O -> 2 D-Glucose in the cytosol. Maltodextrin glucosidase  dextrin, encoded by k141_181_26.
- Beta D glucose 6 phosphate <-> Beta D Glucose 1 phosphate in the cytosol. B phosphoglucomutase (EC 5.4.2.6), encoded by k141_130_6.
- H2O + Salicin 6-phosphate -> 2 Hydroxymethyl phenol + D-Glucose 6-phosphate in the cytosol. Salicin 6 phosphate glucohydrolase (EC 3.2.1.86), encoded by k141_52_56 or k141_52_57 or (k141_52_56 and k141_52_57).

Genes: k141_157_20, k141_110_25, k141_151_26, k141_52_57, k141_128_22, k141_163_18, k141_113_5, k141_51_6, k141_4_49, k141_93_10, k141_181_26, k141_130_6, k141_52_56